One subsystem of Nostoc-punctiforme (paromita98/RECONSTRUCTION-OF-GENOME-SCALE-METABOLIC-MODEL), a genome-scale metabolic model of Nostoc punctiforme: 3 reactions.

1. rxn04674, EC 2.1.1.163
   S-Adenosyl-L-methionine + Demethylphylloquinone => H+ + S-Adenosyl-homocysteine + Vitamin K1  (cytosol)

2. S-adenosylmethione:2-demthylmenaquinole methyltransferase (menaquinone 8), EC 2.1.1.163
   S-Adenosyl-L-methionine + 2-Demethylmenaquinol 8 => H+ + S-Adenosyl-homocysteine + Menaquinol 8  (cytosol)

3. RXN-9220, EC 2.1.1.163
   S-Adenosyl-L-methionine + 2-[(2E,6E,10E,14E,18E)-3,7,11,15,19,23-hexamethyltetracosa-2,6,10,14,18,22-hexaen-1-yl]naphthalene-1,4-diol => H+ + S-Adenosyl-homocysteine + Menaquinol6  (cytosol)

Subsystem: menaquinol-6 biosynthesis